A KEGG organism pathway
Organism: Pseudomonas putida GB-1 (Prokaryotes > Bacteria > other Gammaproteobacteria > Pseudomonas)
Derived from the reference map by orthology, which does not show that the pathway is active here.

## Reactions
  Nitrite => Ammonia. Ammonia + 3 NAD+ + 2 H2O <=> Nitrite + 3 NADH + 3 H+ (R00787, EC 1.7.1.15). Catalysed by nitrite reductase (NADH) large subunit: PputGB1_1303; nitrite reductase (NADH) small subunit: PputGB1_1304.

This pathway is Nitrogen cycle - Pseudomonas putida GB-1.
KEGG pathway ppg01310
Class: Pathway map

This map is essentially the same as map00910 Nitrogen metabolism, but an emphasis here is how chemical compounds are transformed as a biogeochemical cycle and how different microorganisms are involved in specific transformation processes represented by KEGG module M numbers. They include: nitrogen fixation of converting atmospheric nitrogen to ammonia by diazotrophs, such as Rhizobium and Klebsiella, nitrification or oxidation of ammonia to nitrite and nitrate by denitrifying bacteria, such as Nitrosospira, denitrification or reduction of nitrate ultimately to molecular nitrogen by denitrifying bacteria, such as Pseudomonas, dissimilatory nitrate reduction from nitrate to ammonia by many bacteria including Enterobacteria, and annamox or anaerobic ammonium oxidation for conversion of nitrite and ammonium ion directly to molecular nitrogen by certain Planctomycetota. In the nitrogen cycle, eukaryotes are involved only in the energy-consuming assimilatory nitrate reduction. More details of organism groups responsible for each transformation step can be viewed from Taxonomy mapping.
